Caprolactam degradation in Escherichia coli (strain SE11)
Subsystem of Path2Models BMID000000141156, a genome-scale metabolic model of Escherichia coli (strain SE11). It holds 2 reactions and 5 genes.
The model assigns no subsystems; reactions are grouped by the KEGG pathway of their KEGG reaction, so a group may be only a fragment of its pathway. Arrows are two-way because the pipeline did not curate directions.

1. (3S)-3-hydroxyacyl-CoA hydro-lyase, EC 4.2.1.17
   H2O + 2,3-didehydroadipoyl-CoA ⇌ 3-hydroxyadipyl-CoA  (intracellular)
   Genes: ECSE_1478 or ECSE_2650 or ECSE_4132

2. (S)-3-hydroxyacyl-CoA:NAD+ oxidoreductase, EC 1.1.1.157, 1.1.1.35
   H(+) + NADH(2-) + 3-oxoadipyl-CoA(5-) ⇌ 3-hydroxyadipyl-CoA + NAD(+)  (intracellular)
   Genes: ECSE_1480 or ECSE_2650 or ECSE_4132 or MetaCyc_GHUU_1508_MONOMER

Genes: ECSE_1478, ECSE_2650, ECSE_4132, ECSE_1480, MetaCyc_GHUU_1508_MONOMER